A KEGG organism pathway
Organism: Pseudomonas tensinigenes (Prokaryotes > Bacteria > other Gammaproteobacteria > Pseudomonas) (part 10 of 10)
The steps and any description are KEGG's general ones. This genome's genes are matched to them by orthology.

Further reactions:
- N-Methylhistamine <=> Methylimidazole acetaldehyde. N-Methylhistamine + H2O + Oxygen <=> Methylimidazole acetaldehyde + Ammonia + Hydrogen peroxide (R04674, EC 1.4.3.4). Catalysed by monoamine oxidase: HU718_028465.
- Mannitol <=> D-Mannitol 1-phosphate. D-Mannitol 1-phosphate + H2O <=> Mannitol + Orthophosphate (R02167, EC 3.1.3.22). Catalysed by mannitol-1-/sugar-/sorbitol-6-phosphatase: HU718_018895.
- Nicotinamide-beta-riboside <=> Nicotinamide D-ribonucleotide. Nicotinamide D-ribonucleotide + H2O <=> Nicotinamide-beta-riboside + Orthophosphate (R02323, EC 3.1.3.5). Catalysed by 5'-nucleotidase: HU718_021625; 5'/3'-nucleotidase: surE.
- Nicotinamide D-ribonucleotide <=> NAD+. NAD+ + H2O <=> AMP + Nicotinamide D-ribonucleotide (R00103, EC 3.6.1.22, 3.6.1.9). Catalysed by NAD+ diphosphatase: nudC; nucleoside triphosphate diphosphatase: mazG.
- Nicotinamide D-ribonucleotide <=> NAD+. ATP + Nicotinamide D-ribonucleotide <=> Diphosphate + NAD+ (R00137, EC 2.7.7.18). Catalysed by nicotinate-nucleotide adenylyltransferase: nadD.
- Nicotinamide D-ribonucleotide <=> Nicotinate D-ribonucleotide. Nicotinamide D-ribonucleotide + H2O <=> Nicotinate D-ribonucleotide + Ammonia (R02322, EC 3.5.1.42). Catalysed by nicotinamide-nucleotide amidase: HU718_007030.
- Deoxyuridine <=> dUMP. dUMP + H2O <=> Deoxyuridine + Orthophosphate (R02102, EC 3.1.3.5). Catalysed by 5'-nucleotidase: HU718_021625; 5'/3'-nucleotidase: surE.
- (R)-S-Lactoylglutathione <=> Methylglyoxal. (R)-S-Lactoylglutathione <=> Glutathione + Methylglyoxal (R02530, EC 4.4.1.5). Catalysed by lactoylglutathione lyase: gloA (HU718_014160).
- 2-Keto-D-gluconic acid <=> 6-Phospho-2-dehydro-D-gluconate. ATP + 2-Keto-D-gluconic acid <=> ADP + 6-Phospho-2-dehydro-D-gluconate (R02658, EC 2.7.1.13). Catalysed by dehydrogluconokinase: HU718_014250.
- 6-Phospho-2-dehydro-D-gluconate <=> 6-Phospho-D-gluconate. 6-Phospho-D-gluconate + NAD+ <=> 6-Phospho-2-dehydro-D-gluconate + NADH + H+ (R02032, EC 1.1.1.43). Catalysed by phosphogluconate 2-dehydrogenase: HU718_014240.
- 6-Phospho-2-dehydro-D-gluconate <=> 6-Phospho-D-gluconate. 6-Phospho-D-gluconate + NADP+ <=> 6-Phospho-2-dehydro-D-gluconate + NADPH + H+ (R02034, EC 1.1.1.43). Catalysed by phosphogluconate 2-dehydrogenase: HU718_014240.
- beta-D-Fructose 6-phosphate <=> alpha-D-Glucose 6-phosphate. alpha-D-Glucose 6-phosphate <=> beta-D-Fructose 6-phosphate (R02740, EC 5.3.1.9). Catalysed by glucose-6-phosphate isomerase: pgi.
- 2-Deoxy-D-ribose 5-phosphate <=> Deoxyribose. 2-Deoxy-D-ribose 5-phosphate + ADP <=> Deoxyribose + ATP (R02750, EC 2.7.1.15). Catalysed by ribokinase: rbsK.
- 3-Oxoacyl-[acyl-carrier protein] <=> (3R)-3-Hydroxyacyl-[acyl-carrier protein]. (3R)-3-Hydroxyacyl-[acyl-carrier protein] + NADP+ <=> 3-Oxoacyl-[acyl-carrier protein] + NADPH + H+ (R02767, EC 1.1.1.100). Catalysed by 3-oxoacyl-[acyl-carrier protein] reductase: HU718_003140, HU718_004330, HU718_004585, HU718_010040, HU718_015505, fabG, HU718_024325.
- (3R)-3-Hydroxyacyl-[acyl-carrier protein] <=> trans-2,3-Dehydroacyl-[acyl-carrier protein]. (3R)-3-Hydroxyacyl-[acyl-carrier protein] <=> trans-2,3-Dehydroacyl-[acyl-carrier protein] + H2O (R10208, EC 4.2.1.59). Catalysed by 3-hydroxyacyl-[acyl-carrier protein] dehydratase / trans-2-decenoyl-[acyl-carrier protein] isomerase: fabA; 3-hydroxyacyl-[acyl-carrier-protein] dehydratase: fabZ.
- UDP-N-acetylmuramoyl-L-alanine <=> UDP-N-acetylmuramoyl-L-alanyl-D-glutamate. ATP + UDP-N-acetylmuramoyl-L-alanine + D-Glutamate <=> ADP + Orthophosphate + UDP-N-acetylmuramoyl-L-alanyl-D-glutamate (R02783, EC 6.3.2.9). Catalysed by UDP-N-acetylmuramoylalanine--D-glutamate ligase: murD (HU718_025250).
- UDP-N-acetylmuramoyl-L-alanyl-gamma-D-glutamyl-L-lysine <=> UDPMurNAc(oyl-L-Ala-D-gamma-Glu-L-Lys-D-Ala-D-Ala). ATP + UDP-N-acetylmuramoyl-L-alanyl-gamma-D-glutamyl-L-lysine + D-Alanyl-D-alanine <=> ADP + Orthophosphate + UDPMurNAc(oyl-L-Ala-D-gamma-Glu-L-Lys-D-Ala-D-Ala) (R04573, EC 6.3.2.10). Catalysed by UDP-N-acetylmuramoyl-tripeptide--D-alanyl-D-alanine ligase: HU718_025260.
- UDPMurNAc(oyl-L-Ala-D-gamma-Glu-L-Lys-D-Ala-D-Ala) <=> MurAc(oyl-L-Ala-D-gamma-Glu-L-Lys-D-Ala-D-Ala)-diphospho-undecaprenol. UDPMurNAc(oyl-L-Ala-D-gamma-Glu-L-Lys-D-Ala-D-Ala) + di-trans,poly-cis-Undecaprenyl phosphate <=> UMP + MurAc(oyl-L-Ala-D-gamma-Glu-L-Lys-D-Ala-D-Ala)-diphospho-undecaprenol (R05629, EC 2.7.8.13). Catalysed by phospho-N-acetylmuramoyl-pentapeptide-transferase: mraY.
- MurAc(oyl-L-Ala-D-gamma-Glu-L-Lys-D-Ala-D-Ala)-diphospho-undecaprenol <=> Undecaprenyl-diphospho-N-acetylmuramoyl-(N-acetylglucosamine)-L-alanyl-gamma-D-glutamyl-L-lysyl-D-alanyl-D-alanine. MurAc(oyl-L-Ala-D-gamma-Glu-L-Lys-D-Ala-D-Ala)-diphospho-undecaprenol + UDP-N-acetyl-alpha-D-glucosamine <=> Undecaprenyl-diphospho-N-acetylmuramoyl-(N-acetylglucosamine)-L-alanyl-gamma-D-glutamyl-L-lysyl-D-alanyl-D-alanine + UDP (R05662, EC 2.4.1.227). Catalysed by UDP-N-acetylglucosamine--N-acetylmuramyl-(pentapeptide) pyrophosphoryl-undecaprenol N-acetylglucosamine transferase: murG.
- XTP <=> Xanthosine 5'-phosphate. XTP + H2O <=> Xanthosine 5'-phosphate + Diphosphate (R02720, EC 3.6.1.66). Catalysed by XTP/dITP diphosphohydrolase: rdgB.
- 5-Hydroxyindoleacetaldehyde <=> Serotonin. Serotonin + H2O + Oxygen <=> 5-Hydroxyindoleacetaldehyde + Ammonia + Hydrogen peroxide (R02908, EC 1.4.3.4). Catalysed by monoamine oxidase: HU718_028465.
- Pantetheine <=> Pantetheine 4'-phosphate. ATP + Pantetheine <=> ADP + Pantetheine 4'-phosphate (R02971, EC 2.7.1.33). Catalysed by type III pantothenate kinase: HU718_027490.
- UDP-N-acetylmuramoyl-L-alanine <=> UDP-N-acetylmuramate. ATP + UDP-N-acetylmuramate + L-Alanine <=> ADP + Orthophosphate + UDP-N-acetylmuramoyl-L-alanine (R03193, EC 6.3.2.8). Catalysed by UDP-N-acetylmuramate--alanine ligase: murC (HU718_025235).
- 4-Trimethylammoniobutanal <=> 4-Trimethylammoniobutanoate. 4-Trimethylammoniobutanal + NAD+ + H2O <=> 4-Trimethylammoniobutanoate + NADH + H+ (R03283, EC 1.2.1.3). Catalysed by aldehyde dehydrogenase (NAD+): HU718_015140, HU718_017755.
- 4-Trimethylammoniobutanoate <=> Carnitine. 4-Trimethylammoniobutanoate + 2-Oxoglutarate + Oxygen <=> Carnitine + Succinate + CO2 (R02397, EC 1.14.11.1). Catalysed by gamma-butyrobetaine dioxygenase: HU718_028205.
- 2-Carboxy-2,5-dihydro-5-oxofuran-2-acetate <=> 3-Carboxy-cis,cis-muconate (R03307, EC 5.5.1.2). Catalysed by 3-carboxy-cis,cis-muconate cycloisomerase: HU718_007560.
- 3-Carboxy-cis,cis-muconate <=> 3,4-Dihydroxybenzoate. 3,4-Dihydroxybenzoate + Oxygen <=> 3-Carboxy-cis,cis-muconate (R01631, EC 1.13.11.3). Catalysed by protocatechuate 3,4-dioxygenase, alpha subunit: pcaG (HU718_007550); protocatechuate 3,4-dioxygenase, beta subunit: pcaH (HU718_007545).
- 2-Carboxy-2,5-dihydro-5-oxofuran-2-acetate <=> 2-Oxo-2,3-dihydrofuran-5-acetate. 2-Carboxy-2,5-dihydro-5-oxofuran-2-acetate <=> 2-Oxo-2,3-dihydrofuran-5-acetate + CO2 (R03470, EC 4.1.1.44). Catalysed by 4-carboxymuconolactone decarboxylase: HU718_005270, pcaC (HU718_007570), HU718_013060, HU718_015270, HU718_017855, HU718_020295.
- 3'-AMP <=> Adenosine. 3'-AMP + H2O <=> Adenosine + Orthophosphate (R01562, EC 3.1.3.6). Catalysed by 5'/3'-nucleotidase: surE.
- 3'-UMP <=> Uridine. 3'-UMP + H2O <=> Uridine + Orthophosphate (R01877, EC 3.1.3.6). Catalysed by 5'/3'-nucleotidase: surE.
- Cyanate <=> Carbamate. Cyanate + H+ + HCO3- <=> CO2 + Carbamate (R03546, EC 4.2.1.104). Catalysed by cyanate lyase: cynS (HU718_012255).
- Carbamate <=> Carbamoyl phosphate. ATP + Carbamate <=> ADP + Carbamoyl phosphate (R01395, EC 2.7.2.2, 6.3.5.5). Catalysed by carbamate kinase: arcC; carbamoyl-phosphate synthase large subunit: carB; carbamoyl-phosphate synthase small subunit: carA.
- L-Selenocysteine <=> L-Alanine + Hydrogen selenide. L-Selenocysteine + Reduced acceptor <=> Hydrogen selenide + L-Alanine + Acceptor (R03599, EC 4.4.1.16). Catalysed by cysteine desulfurase / selenocysteine lyase: HU718_012845.
- Hydrogen selenide <=> Selenophosphoric acid. ATP + Hydrogen selenide + H2O <=> AMP + Selenophosphoric acid + Orthophosphate (R03595, EC 2.7.9.3). Catalysed by selenide, water dikinase: selD (HU718_020140).
- Selenophosphoric acid <=> L-Selenocysteinyl-tRNA(Sec). L-Seryl-tRNA(Sec) + Selenophosphoric acid <=> L-Selenocysteinyl-tRNA(Sec) + Orthophosphate (R08219, EC 2.9.1.1). Catalysed by L-seryl-tRNA(Ser) seleniumtransferase: selA (HU718_014885).
- Glutaminyl-tRNA <=> L-Glutamine. ATP + L-Glutamine + tRNA(Gln) <=> AMP + Diphosphate + Glutaminyl-tRNA (R03652, EC 6.1.1.18). Catalysed by glutaminyl-tRNA synthetase: HU718_019400.
- 5,6-Dihydroxyindole <=> Indole-5,6-quinone. 2 5,6-Dihydroxyindole + Oxygen <=> 2 Indole-5,6-quinone + 2 H2O (R04884, EC 1.14.18.1). Catalysed by tyrosinase: HU718_018670.
- Aminoacetone <=> Methylglyoxal. Aminoacetone + H2O + Oxygen <=> Methylglyoxal + Ammonia + Hydrogen peroxide (R02529, EC 1.4.3.4). Catalysed by monoamine oxidase: HU718_028465.
- Phylloquinone <=> Phylloquinol. Phylloquinone + NADH + H+ <=> Phylloquinol + NAD+ (R03816, EC 1.6.5.2). Catalysed by NAD(P)H dehydrogenase (quinone): HU718_004615, HU718_018365; NAD(P)H dehydrogenase (quinone): wrbA.
- Glutaminyl-tRNA <=> L-Glutamyl-tRNA(Gln). Glutaminyl-tRNA + L-Glutamate + Orthophosphate + ADP <=> L-Glutamyl-tRNA(Gln) + L-Glutamine + ATP + H2O (R03905, EC 6.3.5.7). Catalysed by aspartyl-tRNA(Asn)/glutamyl-tRNA(Gln) amidotransferase subunit A: gatA (HU718_005290); aspartyl-tRNA(Asn)/glutamyl-tRNA(Gln) amidotransferase subunit B: gatB (HU718_005285); aspartyl-tRNA(Asn)/glutamyl-tRNA(Gln) amidotransferase subunit C: gatC (HU718_005295).
- 3'-CMP <=> Cytidine. 3'-CMP + H2O <=> Cytidine + Orthophosphate (R02370, EC 3.1.3.6). Catalysed by 5'/3'-nucleotidase: surE.
- 2-Hydroxyglutarate <=> 2-Hydroxyglutaryl-CoA. Acetyl-CoA + 2-Hydroxyglutarate <=> Acetate + 2-Hydroxyglutaryl-CoA (R04000, EC 2.8.3.12). Catalysed by glutaconate CoA-transferase, subunit B: HU718_007535.
- 3-Hydroxyisovaleryl-CoA <=> 3-Methylcrotonyl-CoA. 3-Hydroxyisovaleryl-CoA <=> 3-Methylcrotonyl-CoA + H2O (R04137, EC 4.2.1.17). Catalysed by enoyl-CoA hydratase: HU718_015670; 3-hydroxyacyl-CoA dehydrogenase / enoyl-CoA hydratase / 3-hydroxybutyryl-CoA epimerase: HU718_009965; 3-hydroxyacyl-CoA dehydrogenase / enoyl-CoA hydratase / 3-hydroxybutyryl-CoA epimerase / enoyl-CoA isomerase: fadB.
- 2-Aminoethylphosphonate <=> Phosphonoacetaldehyde. 2-Aminoethylphosphonate + Pyruvate <=> Phosphonoacetaldehyde + L-Alanine (R04152, EC 2.6.1.37). Catalysed by 2-aminoethylphosphonate-pyruvate transaminase: HU718_019665.
- (2S,3S)-3-Hydroxy-2-methylbutanoyl-CoA <=> 2-Methylacetoacetyl-CoA. (2S,3S)-3-Hydroxy-2-methylbutanoyl-CoA + NAD+ <=> 2-Methylacetoacetyl-CoA + NADH + H+ (R04203, EC 1.1.1.35). Catalysed by 3-hydroxyacyl-CoA dehydrogenase / enoyl-CoA hydratase / 3-hydroxybutyryl-CoA epimerase: HU718_009965; 3-hydroxyacyl-CoA dehydrogenase / enoyl-CoA hydratase / 3-hydroxybutyryl-CoA epimerase / enoyl-CoA isomerase: fadB.
- (2S,3S)-3-Hydroxy-2-methylbutanoyl-CoA <=> 2-Methylbut-2-enoyl-CoA. (2S,3S)-3-Hydroxy-2-methylbutanoyl-CoA <=> 2-Methylbut-2-enoyl-CoA + H2O (R04204, EC 4.2.1.17). Catalysed by enoyl-CoA hydratase: HU718_015670; 3-hydroxyacyl-CoA dehydrogenase / enoyl-CoA hydratase / 3-hydroxybutyryl-CoA epimerase: HU718_009965; 3-hydroxyacyl-CoA dehydrogenase / enoyl-CoA hydratase / 3-hydroxybutyryl-CoA epimerase / enoyl-CoA isomerase: fadB.
- 2-Methylbut-2-enoyl-CoA <=> (S)-2-Methylbutanoyl-CoA. (S)-2-Methylbutanoyl-CoA + Acceptor <=> 2-Methylbut-2-enoyl-CoA + Reduced acceptor (R03172, EC 1.3.8.1, 1.3.8.7). Catalysed by butyryl-CoA dehydrogenase: HU718_015675; acyl-CoA dehydrogenase: HU718_010330, HU718_019500.
- 5-Hydroxyindoleacetaldehyde <=> 5-Hydroxyindoleacetate. 5-Hydroxyindoleacetaldehyde + NAD+ + H2O <=> 5-Hydroxyindoleacetate + H+ + NADH (R04903, EC 1.2.1.3). Catalysed by aldehyde dehydrogenase (NAD+): HU718_015140, HU718_017755.
- 5-Hydroxykynurenamine <=> 4,6-Dihydroxyquinoline. 5-Hydroxykynurenamine + H2O + Oxygen <=> 4,6-Dihydroxyquinoline + Ammonia + Hydrogen peroxide + H2O (R04908, EC 1.4.3.4). Catalysed by monoamine oxidase: HU718_028465.
- Se-Methyl-L-selenocysteine <=> Methaneselenol. Se-Methyl-L-selenocysteine + H2O <=> Pyruvate + Ammonia + Methaneselenol (R09366, EC 4.4.1.1). Catalysed by cystathionine gamma-lyase: HU718_012915.
- L-Selenocystathionine <=> Selenohomocysteine. L-Selenocystathionine + H2O <=> Selenohomocysteine + Ammonia + Pyruvate (R04941, EC 4.4.1.13). Catalysed by cysteine-S-conjugate beta-lyase: HU718_014860.
- Selenohomocysteine <=> L-Selenomethionine. Selenohomocysteine + 5-Methyltetrahydropteroyltri-L-glutamate <=> L-Selenomethionine + Tetrahydropteroyltri-L-glutamate (R09365, EC 2.1.1.13, 2.1.1.14). Catalysed by 5-methyltetrahydrofolate--homocysteine methyltransferase: metH; 5-methyltetrahydropteroyltriglutamate--homocysteine methyltransferase: metE.
- L-Selenomethionine <=> Methaneselenol. L-Selenomethionine + H2O <=> Methaneselenol + Ammonia + 2-Oxobutanoate (R04770, EC 4.4.1.1). Catalysed by cystathionine gamma-lyase: HU718_012915.
- L-Selenomethionine <=> Selenomethionyl-tRNA(Met). ATP + L-Selenomethionine + tRNA(Met) <=> AMP + Diphosphate + Selenomethionyl-tRNA(Met) (R04773, EC 6.1.1.10). Catalysed by methionyl-tRNA synthetase: metG (HU718_024335).
- Guanosine 3'-phosphate <=> Guanosine. Guanosine 3'-phosphate + H2O <=> Guanosine + Orthophosphate (R02148, EC 3.1.3.6). Catalysed by 5'/3'-nucleotidase: surE.
- trans-3-Chloroacrylic acid <=> trans-3-Chloroallyl aldehyde. trans-3-Chloroallyl aldehyde + H2O <=> trans-3-Chloroacrylic acid + 2 H+ (R05237, EC 1.2.1.3). Catalysed by aldehyde dehydrogenase (NAD+): HU718_015140, HU718_017755.
- trans-3-Chloroallyl aldehyde <=> trans-3-Chloro-2-propene-1-ol. trans-3-Chloro-2-propene-1-ol + NAD+ <=> trans-3-Chloroallyl aldehyde + NADH + H+ (R05233, EC 1.1.1.1). Catalysed by S-(hydroxymethyl)glutathione dehydrogenase / alcohol dehydrogenase: HU718_006745; alcohol dehydrogenase: yiaY.
- cis-3-Chloroacrylic acid <=> cis-3-Chloroallyl aldehyde. cis-3-Chloroallyl aldehyde + H2O <=> cis-3-Chloroacrylic acid + 2 H+ (R05238, EC 1.2.1.3). Catalysed by aldehyde dehydrogenase (NAD+): HU718_015140, HU718_017755.
- cis-3-Chloroallyl aldehyde <=> cis-3-Chloro-2-propene-1-ol. cis-3-Chloro-2-propene-1-ol + NAD+ <=> cis-3-Chloroallyl aldehyde + NADH + H+ (R05234, EC 1.1.1.1). Catalysed by S-(hydroxymethyl)glutathione dehydrogenase / alcohol dehydrogenase: HU718_006745; alcohol dehydrogenase: yiaY.
- Chloroacetic acid <=> Chloroacetaldehyde. Chloroacetaldehyde + NAD+ + H2O <=> Chloroacetic acid + NADH + H+ (R05286, EC 1.2.1.3). Catalysed by aldehyde dehydrogenase (NAD+): HU718_015140, HU718_017755.
- Chloroacetic acid <=> Glycolate. Chloroacetic acid + H2O <=> Glycolate + Hydrochloric acid (R05287, EC 3.8.1.2, 3.8.1.3). Catalysed by 2-haloacid dehalogenase: HU718_017750, HU718_020385; haloacetate dehalogenase: HU718_021030.
- D-Galactarate <=> 5-Dehydro-4-deoxy-D-glucarate. D-Galactarate <=> 5-Dehydro-4-deoxy-D-glucarate + H2O (R05608, EC 4.2.1.42). Catalysed by galactarate dehydratase: garD (HU718_005260).
- Cobalt-precorrin 3 <=> Cobalt-precorrin 4. Cobalt-precorrin 3 + S-Adenosyl-L-methionine <=> Cobalt-precorrin 4 + S-Adenosyl-L-homocysteine (R05809, EC 2.1.1.131). Catalysed by cobalt-precorrin 5A hydrolase / cobalt-factor III methyltransferase / precorrin-3B C17-methyltransferase: cobJ.
- L-Allothreonine <=> Glycine. L-Allothreonine <=> Glycine + Acetaldehyde (R06171, EC 4.1.2.48). Catalysed by threonine aldolase: ltaE, HU718_028095.
- (R,R)-Tartaric acid <=> 2-Hydroxy-3-oxosuccinate. (R,R)-Tartaric acid + NAD+ <=> 2-Hydroxy-3-oxosuccinate + NADH + H+ (R06180, EC 1.1.1.93). Catalysed by tartrate dehydrogenase/decarboxylase / D-malate dehydrogenase: HU718_017695.
- 2-Fluorobenzoate <=> 2-Fluorocyclohexadiene-cis,cis-1,2-diol-1-carboxylate. 2-Fluorobenzoate + NADH + H+ + Oxygen <=> 2-Fluorocyclohexadiene-cis,cis-1,2-diol-1-carboxylate + NAD+ (R08100, EC 1.14.12.10). Catalysed by benzoate/toluate 1,2-dioxygenase subunit alpha: benA; benzoate/toluate 1,2-dioxygenase subunit beta: benB; benzoate/toluate 1,2-dioxygenase reductase component: HU718_017525.
- 3-Fluorobenzoate <=> 5-Fluorocyclohexadiene-cis,cis-1,2-diol-1-carboxylate. 3-Fluorobenzoate + NADH + H+ + Oxygen <=> 5-Fluorocyclohexadiene-cis,cis-1,2-diol-1-carboxylate + NAD+ (R08109, EC 1.14.12.10). Catalysed by benzoate/toluate 1,2-dioxygenase subunit alpha: benA; benzoate/toluate 1,2-dioxygenase subunit beta: benB; benzoate/toluate 1,2-dioxygenase reductase component: HU718_017525.
- 5-Fluorocyclohexadiene-cis,cis-1,2-diol-1-carboxylate <=> 4-Fluorocatechol. 5-Fluorocyclohexadiene-cis,cis-1,2-diol-1-carboxylate + NAD+ <=> 4-Fluorocatechol + NADH + CO2 + H+ (R08112, EC 1.3.1.25). Catalysed by dihydroxycyclohexadiene carboxylate dehydrogenase: HU718_017520.
- 4-Fluorocatechol <=> 3-Fluoro-cis,cis-muconate. 4-Fluorocatechol + Oxygen <=> 3-Fluoro-cis,cis-muconate (R08115, EC 1.13.11.1). Catalysed by catechol 1,2-dioxygenase: catA.
- 3-Fluoro-cis,cis-muconate <=> 4-Fluoromuconolactone (R08116, EC 5.5.1.1). Catalysed by muconate cycloisomerase: HU718_017515.
- 4-Fluorobenzoate <=> 4-Fluorocyclohexadiene-cis,cis-1,2-diol-1-carboxylate. 4-Fluorobenzoate + NADH + H+ + Oxygen <=> 4-Fluorocyclohexadiene-cis,cis-1,2-diol-1-carboxylate + NAD+ (R08110, EC 1.14.12.10). Catalysed by benzoate/toluate 1,2-dioxygenase subunit alpha: benA; benzoate/toluate 1,2-dioxygenase subunit beta: benB; benzoate/toluate 1,2-dioxygenase reductase component: HU718_017525.
- 4-Fluorocyclohexadiene-cis,cis-1,2-diol-1-carboxylate <=> 4-Fluorocatechol. 4-Fluorocyclohexadiene-cis,cis-1,2-diol-1-carboxylate + NAD+ <=> 4-Fluorocatechol + NADH + CO2 + H+ (R08113, EC 1.3.1.25). Catalysed by dihydroxycyclohexadiene carboxylate dehydrogenase: HU718_017520.
- Linamarin <=> Acetone cyanohydrin. Linamarin + H2O <=> Acetone cyanohydrin + beta-D-Glucose (R10040, EC 3.2.1.21). Catalysed by beta-glucosidase: bglX.
- (2-Amino-1-hydroxyethyl)phosphonate <=> Glycine. (2-Amino-1-hydroxyethyl)phosphonate + Oxygen <=> Glycine + Orthophosphate (R10722, EC 1.13.11.78). Catalysed by 2-amino-1-hydroxyethylphosphonate dioxygenase (glycine-forming): HU718_028860.
- L-Allothreonine <=> L-2-Amino-3-oxobutanoic acid. L-Allothreonine + NADP+ <=> L-2-Amino-3-oxobutanoic acid + NADPH + H+ (R10851, EC 1.1.1.381). Catalysed by 3-hydroxy acid dehydrogenase / malonic semialdehyde reductase: HU718_003840.
- (S)-2-Aminobutanoate <=> 2-Oxobutanoate. (S)-2-Aminobutanoate + 2-Oxoglutarate <=> 2-Oxobutanoate + L-Glutamate (R10991, EC 2.6.1.42). Catalysed by branched-chain amino acid aminotransferase: HU718_018700.
- (S)-2-Aminobutanoate <=> gamma-L-Glutamyl-L-2-aminobutyrate. ATP + L-Glutamate + (S)-2-Aminobutanoate <=> ADP + Orthophosphate + gamma-L-Glutamyl-L-2-aminobutyrate (R10993, EC 6.3.2.2). Catalysed by glutamate---cysteine ligase: gshA.
- gamma-L-Glutamyl-L-2-aminobutyrate <=> Ophthalmate. ATP + gamma-L-Glutamyl-L-2-aminobutyrate + Glycine <=> ADP + Orthophosphate + Ophthalmate (R10994, EC 6.3.2.3). Catalysed by glutathione synthase: gshB.
- H. pylori KDO2-lipid IVA <=> Stearoyl-KDO2-lipid IVA. Octadecanoyl-[acyl-carrier protein] + H. pylori KDO2-lipid IVA <=> Stearoyl-KDO2-lipid IVA + Acyl-carrier protein (R12193, EC 2.3.1.-). Catalysed by Kdo2-lipid IVA lauroyltransferase/acyltransferase: HU718_001105.
- Acyl-[acyl-carrier protein] <=> Acyl phosphate. Acyl-[acyl-carrier protein] + Orthophosphate <=> Acyl phosphate + Acyl-carrier protein (R12240, EC 2.3.1.274). Catalysed by phosphate acyltransferase: plsX (HU718_022370).
- Daidzin <=> Daidzein. Daidzin + H2O <=> Daidzein + beta-D-Glucose (R13051, EC 3.2.1.21). Catalysed by beta-glucosidase: bglX.
- 2-Aminoethylphosphonate <=> Phosphonoacetaldehyde. 2-Aminoethylphosphonate + Oxygen + H2O <=> Phosphonoacetaldehyde + Ammonia + Hydrogen peroxide (R13389, EC 1.5.3.27). Catalysed by 2-(methylaminoethyl)phosphonate oxidase: HU718_028865.
- Acyl-[acyl-carrier protein] + Malonyl-[acyl-carrier protein] <=> 3-Oxoacyl-[acyl-carrier protein] + CO2 + Acyl-carrier protein (R02768, EC 2.3.1.179, 2.3.1.41). Catalysed by 3-oxoacyl-[acyl-carrier-protein] synthase I: HU718_003150, fabB; 3-oxoacyl-[acyl-carrier-protein] synthase II: HU718_003135, HU718_004570, fabF.

Other genes on the map:
- ccoN (HU718_010405): cytochrome-c oxidase, cbb3-type subunit I [K00404; EC 7.1.1.9]
- ccoN (HU718_010425): cytochrome-c oxidase, cbb3-type subunit I [K00404; EC 7.1.1.9]
- ccoN (HU718_016280): cytochrome-c oxidase, cbb3-type subunit I [K00404; EC 7.1.1.9]
- ccoO (HU718_010400): cytochrome-c oxidase, cbb3-type subunit II [K00405]
- ccoO (HU718_010420): cytochrome-c oxidase, cbb3-type subunit II [K00405]
- ccoP (HU718_010390): cytochrome-c oxidase, cbb3-type subunit III [K00406]
- ccoP (HU718_010410): cytochrome-c oxidase, cbb3-type subunit III [K00406]
- HU718_010395: CcoQ/FixQ family Cbb3-type cytochrome c oxidase assembly chaperone [K00407]
- HU718_010415: cbb3-type cytochrome c oxidase subunit 3 [K00407]
- petA (HU718_025340): ubiquinol-cytochrome c reductase iron-sulfur subunit [K00411; EC 7.1.1.8]
- HU718_025335: cytochrome bc complex cytochrome b subunit [K00412]
- HU718_025330: cytochrome c1 [K00413]
- HU718_001945: fatty acid desaturase [K00507; EC 1.14.19.1]
- atpB (HU718_000975): F0F1 ATP synthase subunit [K02108]
- atpE (HU718_000970): F0F1 ATP synthase subunit [K02110]
- atpA (HU718_000955): F0F1 ATP synthase subunit alpha [K02111; EC 7.1.2.2, 7.2.2.1]
- atpD (HU718_000945): F0F1 ATP synthase subunit beta [K02112; EC 7.1.2.2, 7.2.2.1]
- HU718_000960: F0F1 ATP synthase subunit delta [K02113]
- HU718_000940: F0F1 ATP synthase subunit epsilon [K02114]
- atpG (HU718_000950): F0F1 ATP synthase subunit gamma [K02115]
- HU718_001445: cytochrome c oxidase assembly protein [K02258]
- ctaD (HU718_001450): cytochrome c oxidase subunit I [K02274; EC 7.1.1.9]
- coxB (HU718_001455): cytochrome c oxidase subunit II [K02275; EC 7.1.1.9]
- HU718_001440: cytochrome c oxidase subunit 3 [K02276; EC 7.1.1.9]
- cyoC (HU718_025100): cytochrome o ubiquinol oxidase subunit III [K02299]
- cyoD (HU718_025095): cytochrome o ubiquinol oxidase subunit IV [K02300]
- waaC (HU718_003360): lipopolysaccharide heptosyltransferase I [K02841; EC 2.4.99.23]
- waaF (HU718_003355): lipopolysaccharide heptosyltransferase II [K02843; EC 2.4.99.24]
- HU718_003365: glycosyltransferase family 4 protein [K02844; EC 2.4.1.-]
- rfaP (HU718_003370): lipopolysaccharide core heptose(I) kinase RfaP [K02848; EC 2.7.1.235]
- HU718_025270: penicillin-binding protein 2 [K03587; EC 3.4.16.4]
- mtgA (HU718_028695): monofunctional biosynthetic peptidoglycan transglycosylase [K03814; EC 2.4.99.28]
- HU718_013970: NAD(P)/FAD-dependent oxidoreductase [K03885; EC 1.6.5.9]
- HU718_026090: NAD(P)/FAD-dependent oxidoreductase [K03885; EC 1.6.5.9]
- mrcB (HU718_025885): penicillin-binding protein 1B [K05365; EC 2.4.99.28, 3.4.16.4]
- HU718_003045: penicillin-binding protein 1A [K05366; EC 2.4.99.28, 3.4.16.4]
- mrdA (HU718_020920): penicillin-binding protein 2 [K05515; EC 3.4.16.4]
- mrdA (HU718_026830): penicillin-binding protein 2 [K05515; EC 3.4.16.4]
- HU718_026810: D-alanyl-D-alanine carboxypeptidase [K07258; EC 3.4.16.4]
- dacB (HU718_010235): D-alanyl-D-alanine carboxypeptidase/D-alanyl-D-alanine-endopeptidase [K07259; EC 3.4.16.4, 3.4.21.-]
- HU718_018975: cytochrome c family protein [K08738]
- HU718_024205: cache domain-containing protein [K08738]
- HU718_010575: SidA/IucD/PvdA family monooxygenase [K10531; EC 1.14.13.195, 1.14.13.196]
- HU718_023660: AGE family epimerase/isomerase [K18479; EC 5.3.1.31]
- HU718_028830: haloacid dehalogenase-like hydrolase [K21830; EC 3.1.3.75]
- HU718_028965: fumarylacetoacetate hydrolase family protein [K29029; EC 5.3.2.2]

The pathway described above: Metabolic pathways - Pseudomonas tensinigenes
KEGG pathway ptz01100

Modules complete in this genome:
- Valine/isoleucine biosynthesis, pyruvate => valine / 2-oxobutanoate => isoleucine (M00019)
- Serine biosynthesis, glycerate-3P => serine (M00020)
- Cysteine biosynthesis, serine => cysteine (M00021)
- Shikimate pathway, phosphoenolpyruvate + erythrose-4P => chorismate (M00022)
- Tryptophan biosynthesis, chorismate => tryptophan (M00023)
- Phenylalanine biosynthesis, chorismate => phenylpyruvate => phenylalanine (M00024)
- Riboflavin biosynthesis, plants and bacteria, GTP => riboflavin/FMN/FAD (M00125)
- Tetrahydrofolate biosynthesis, GTP => THF (M00126)
- Histidine biosynthesis, PRPP => histidine (M00026)
- Ornithine biosynthesis, glutamate => ornithine (M00028)
- Pyrimidine degradation, uracil => beta-alanine, thymine => 3-aminoisobutanoate (M00046)
- De novo purine biosynthesis, PRPP + glutamine => IMP (M00048)
- Adenine ribonucleotide biosynthesis, IMP => ADP,ATP (M00049)
- Guanine ribonucleotide biosynthesis, IMP => GDP,GTP (M00050)
- Pyrimidine ribonucleotide biosynthesis, UMP => UDP/UTP,CDP/CTP (M00052)
- Cytochrome c oxidase, cbb3-type (M00156)
- Deoxyribonucleotide biosynthesis, ADP/GDP/CDP/UDP => dATP/dGTP/dCTP/dUTP (M00053)
- Methionine salvage pathway (M00034)
- Leucine degradation, leucine => acetoacetate + acetyl-CoA (M00036)
- Tyrosine biosynthesis, chorismate => arogenate => tyrosine (M00040)
- beta-Oxidation, acyl-CoA synthesis (M00086)
- CMP-KDO biosynthesis, ribulose-5P => CMP-KDO (M00063)
- Cysteine biosynthesis, homocysteine + serine => cysteine (M00338)
- Tyrosine degradation, tyrosine => homogentisate (M00044)
- Histidine degradation, histidine => N-formiminoglutamate => glutamate (M00045)
- NADH:quinone oxidoreductase, prokaryotes (M00144)
- Succinate dehydrogenase, prokaryotes (M00149)
- Citrate cycle, first carbon oxidation, oxaloacetate => 2-oxoglutarate (M00010)
- Citrate cycle, second carbon oxidation, 2-oxoglutarate => oxaloacetate (M00011)
- Glycolysis, core module involving three-carbon compounds (M00002)
- Gluconeogenesis, oxaloacetate => fructose-6P (M00003)
- Pentose phosphate pathway (Pentose phosphate cycle) (M00004)
- PRPP biosynthesis, ribose-5P => PRPP (M00005)
- Pentose phosphate pathway, oxidative phase, glucose-6P => ribulose-5P (M00006)
- NAD biosynthesis, aspartate => quinolinate => NAD (M00115)
- Ubiquinone biosynthesis, prokaryotes, chorismate (+ polyprenyl-PP) => ubiquinol (M00117)
- Glutathione biosynthesis, glutamate => glutathione (M00118)
- Pantothenate biosynthesis, valine/L-aspartate => pantothenate (M00119)
- Pentose phosphate pathway, non-oxidative phase, fructose-6P => ribose-5P (M00007)
- Entner-Doudoroff pathway, glucose-6P => glyceraldehyde-3P + pyruvate (M00008)
- Citrate cycle (TCA cycle, Krebs cycle) (M00009)
- Proline biosynthesis, glutamate => proline (M00015)
- Lysine biosynthesis, succinyl-DAP pathway, aspartate => lysine (M00016)
- Threonine biosynthesis, aspartate => homoserine => threonine (M00018)
- Coenzyme A biosynthesis, pantothenate => CoA (M00120)
- Heme biosynthesis, plants and bacteria, glutamate => heme (M00121)
- Cobalamin biosynthesis, cobyrinate a,c-diamide => cobalamin (M00122)
- Biotin biosynthesis, pimeloyl-ACP/CoA => biotin (M00123)
- Pyridoxal phosphate biosynthesis, erythrose-4P => pyridoxal-P (M00124)
- Assimilatory sulfate reduction, sulfate => H2S (M00176)
- Cytochrome bc1 complex respiratory unit (M00151)
- Cytochrome c oxidase, prokaryotes (M00155)
- UDP-Glc biosynthesis, Glc => UDP-Glc (M00549)
- Galactonate degradation, De Ley-Doudoroff pathway, galactonate => glycerate-3P (M00552)
- Betaine biosynthesis, choline => betaine (M00555)
- Glycine cleavage system (M00621)
- Und-P-alpha-L-Ara4N biosynthesis, UDP-Glc => UDP-L-Ara4FN => Und-P-alpha-L-Ara4N (M00761)
- Cytochrome o ubiquinol oxidase (M00417)
- Assimilatory nitrate reduction, nitrate => ammonia (M00531)
- Benzoate degradation, benzoate => catechol / methylbenzoate => methylcatechol (M00551)
- Catechol ortho-cleavage, catechol => 3-oxoadipate (M00568)
- Isoleucine biosynthesis, threonine => 2-oxobutanoate => isoleucine (M00570)
- Pimeloyl-ACP biosynthesis, BioC-BioH pathway, malonyl-ACP => pimeloyl-ACP (M00572)
- F-type ATPase, prokaryotes and chloroplasts (M00157)
- Leucine biosynthesis, 2-oxoisovalerate => 2-oxoisocaproate (M00432)
- Fatty acid biosynthesis, initiation (M00082)
- Fatty acid biosynthesis, elongation (M00083)
- Pyruvate oxidation, pyruvate => acetyl-CoA (M00307)
- beta-Oxidation (M00087)
- Phosphatidylethanolamine (PE) biosynthesis, PA => PS => PE (M00093)
- Arginine biosynthesis, ornithine => arginine (M00844)
- Siroheme biosynthesis, glutamyl-tRNA => siroheme (M00846)
- dTDP-L-Rha biosynthesis, Glc-1P => dTDP-L-Rha (M00793)
- Arginine succinyltransferase pathway, arginine => glutamate (M00879)
- Lipoic acid biosynthesis, plants and bacteria, octanoyl-ACP => dihydrolipoyl-E2/H (M00881)
- Molybdenum cofactor biosynthesis, GTP => molybdenum cofactor (M00880)
- Pyrimidine deoxyribonucleotide biosynthesis, UDP => dTTP (M00938)
- Betaine degradation, bacteria, betaine => pyruvate (M00975)
- D-Arginine racemization, D-arginine => L-arginine (M00947)
- Hydroxyproline degradation, trans-4-hydroxy-L-proline => 2-oxoglutarate (M00948)
- Proline degradation, proline => glutamate (M00970)
- Lysine degradation, bacteria, L-lysine => glutarate => succinate/acetyl-CoA (M00957)
- Guanine ribonucleotide degradation, GMP => Urate (M00959)
- UDP-GlcNAc biosynthesis, prokaryotes, Fru-6P => UDP-GlcNAc (M00909)
- Adenine ribonucleotide degradation, AMP => Urate (M00958)
- UDP-MurNAc biosynthesis, Fru-6P => UDP-MurNAc (M00995)
- PreQ1 biosynthesis, GTP => 7-Aminomethyl-7-deazaguanine (M00988)
- UDP-GlcA/GalA biosynthesis, UDP-Glc => UDP-GlcA => UDP-GalA (M00999)
- UDP-QuiNAc biosynthesis, UDP-GlcNAc => UDP-QuiNAc (M01009)
- UDP-MurNAc biosynthesis, anhMurNAc => UDP-MurNAc (M00996)
- Methylcitrate cycle (M00982)
- GDP-Man biosynthesis, Fru-6P => GDP-Man (M01000)
- GDP-D-Rha biosynthesis, GDP-Man => GDP-D-Rha (M01018)

Related pathways:
- Glycolysis / Gluconeogenesis; Citrate cycle (TCA cycle); Pentose phosphate pathway; Pentose and glucuronate interconversions; Fructose and mannose metabolism; Galactose metabolism; Ascorbate and aldarate metabolism; Fatty acid biosynthesis; Fatty acid degradation; Ubiquinone and other terpenoid-quinone biosynthesis; Oxidative phosphorylation; Arginine biosynthesis; Purine metabolism; Pyrimidine metabolism; Alanine, aspartate and glutamate metabolism; Glycine, serine and threonine metabolism; Monobactam biosynthesis; Cysteine and methionine metabolism; Valine, leucine and isoleucine degradation; Valine, leucine and isoleucine biosynthesis; Lysine biosynthesis; Lysine degradation; Arginine and proline metabolism; Carbapenem biosynthesis; Histidine metabolism; Tyrosine metabolism; Phenylalanine metabolism; Chlorocyclohexane and chlorobenzene degradation; Benzoate degradation; Fluorobenzoate degradation; Tryptophan metabolism; Phenylalanine, tyrosine and tryptophan biosynthesis; Novobiocin biosynthesis; beta-Alanine metabolism; Taurine and hypotaurine metabolism; Phosphonate and phosphinate metabolism; Selenocompound metabolism; Cyanoamino acid metabolism; D-Amino acid metabolism; Glutathione metabolism; Starch and sucrose metabolism; Amino sugar and nucleotide sugar metabolism; Streptomycin biosynthesis; Polyketide sugar unit biosynthesis; Acarbose and validamycin biosynthesis; Lipopolysaccharide biosynthesis; O-Antigen nucleotide sugar biosynthesis; Exopolysaccharide biosynthesis; Peptidoglycan biosynthesis; Teichoic acid biosynthesis; Glycerolipid metabolism; Inositol phosphate metabolism; Glycerophospholipid metabolism; alpha-Linolenic acid metabolism; Pyruvate metabolism; Xylene degradation; Toluene degradation; Chloroalkane and chloroalkene degradation; Naphthalene degradation; Aminobenzoate degradation; Glyoxylate and dicarboxylate metabolism; Nitrotoluene degradation; Propanoate metabolism; Styrene degradation; Butanoate metabolism; C5-Branched dibasic acid metabolism; One carbon pool by folate; Methane metabolism; Carbon fixation by Calvin cycle; Other carbon fixation pathways; Thiamine metabolism; Riboflavin metabolism; Vitamin B6 metabolism; Nicotinate and nicotinamide metabolism; Pantothenate and CoA biosynthesis; Biotin metabolism; Lipoic acid metabolism; Folate biosynthesis; Atrazine degradation; Porphyrin metabolism; Terpenoid backbone biosynthesis; Limonene degradation; Pinene, camphor and geraniol degradation; Nitrogen metabolism; Sulfur metabolism; Caprolactam degradation; Degradation of flavonoids; Biosynthesis of various plant secondary metabolites; Biosynthesis of unsaturated fatty acids; Biosynthesis of siderophore group nonribosomal peptides
